Taurine and hypotaurine metabolism in Lactiplantibacillus plantarum
Subsystem of Lactobacillus plantarum strain Nizo2262 (Tjmoutinho/Lactobacillus), a genome-scale metabolic model of Lactiplantibacillus plantarum. It holds 3 reactions and 5 genes.
The model file names no subsystems; reactions are grouped by the subsystem or pathway that their identifiers have in BiGG, VMH, KEGG or MetaCyc, so a group may be only a fragment of its pathway.

1. ATP:acetate phosphotransferase, EC 2.7.2.1, 2.7.2.15
   ATP + Acetate <=> ADP + Acetylphosphate  (cytosol)
   Genes: 1590_._236_._peg_._204 or 1590_._236_._peg_._290 or 1590_._236_._peg_._776

2. acetyl-CoA:phosphate acetyltransferase, EC 2.3.1.8
   Phosphate + Acetyl-CoA <=> CoA + Acetylphosphate  (cytosol)
   Genes: 1590_._236_._peg_._2016

3. L-arginine:taurine amidinotransferase, EC 2.1.4.1
   L-Arginine + Taurine <=> Ornithine + Taurocyamine  (cytosol)
   Genes: 1590_._236_._peg_._2610

Genes: 1590_._236_._peg_._204, 1590_._236_._peg_._290, 1590_._236_._peg_._776, 1590_._236_._peg_._2610, 1590_._236_._peg_._2016